De Novo Triacylglycerol Biosynthesis TG(16:0/22:6(4Z,7Z,10Z,13Z,16Z,19Z)/18:2(9Z,12Z)) (SMP0168441)

Organism: Rattus norvegicus
Category: Metabolite Pathway / Metabolic
Propagated by homology from SMP0018232

Reactions among these elements:
1. Dihydroxyacetone phosphate + NADH => Glycerol 3-phosphate + NAD; catalyst: Glycerol-3-phosphate dehydrogenase [NAD(+)], cytoplasmic
2. LysoPA(16:0/0:0) + Docosahexaenoyl-CoA => Coenzyme A + PA(16:0/22:6(4Z,7Z,10Z,13Z,16Z,19Z)); catalyst: 1-Acyl-sn-glycerol-3-phosphate acyltransferase
3. PA(16:0/22:6(4Z,7Z,10Z,13Z,16Z,19Z)) + Water => DG(16:0/22:6(4Z,7Z,10Z,13Z,16Z,19Z)/0:0) + Phosphate; catalyst: Phosphatidate phosphatase
4. DG(16:0/22:6(4Z,7Z,10Z,13Z,16Z,19Z)/0:0) + Linoleoyl-CoA => TG(16:0/22:6(4Z,7Z,10Z,13Z,16Z,19Z)/18:2(9Z,12Z)) + Coenzyme A; catalyst: Diacylglycerol O-acyltransferase

Proteins:
Glycerol-3-phosphate dehydrogenase [NAD(+)], cytoplasmic (Gpd1, Q5I0F4)

Metabolites:
Coenzyme A; DG(16:0/22:6(4Z,7Z,10Z,13Z,16Z,19Z)/0:0); Dihydroxyacetone phosphate; Docosahexaenoyl-CoA; Glycerol 3-phosphate; Hydrogen Ion; Linoleoyl-CoA; LysoPA(16:0/0:0); NAD; NADH; PA(16:0/22:6(4Z,7Z,10Z,13Z,16Z,19Z)); Phosphate; TG(16:0/22:6(4Z,7Z,10Z,13Z,16Z,19Z)/18:2(9Z,12Z)); Water

Description:
A triglyceride (TG, triacylglycerol, TAG, or triacylglyceride) is an ester derived from glycerol and three fatty acids. Triglycerides are the main constituents of body fat in humans and other animals, as well as vegetable fat. They are also present in the blood to enable the bidirectional transference of adipose fat and blood glucose from the liver, and are a major component of human skin oils. (Wikipedia) De novo biosynthesis of triglycerides is also known as the phosphatidic acid pathway, and it is mainly associated with the liver and adipose tissue. All membrane-localized enzymes are coloured dark green in the image. First, dihydroxyacetone phosphate (or glycerone phosphate) from glycolysis is used by the cytosolic enzyme glycerol-3-phosphate dehydrogenase [NAD(+)] to synthesize sn-glycerol 3-phosphate. Second, the mitochondrial outer membrane enzyme glycerol-3-phosphate acyltransferase esterifies an acyl-group to the sn-1 position of sn-glycerol 3-phosphate to form 1-acyl-sn-glycerol 3-phosphate (lysophosphatidic acid or LPA). The next three steps are localized to the endoplasmic reticulum membrane. The enzyme 1-acyl-sn-glycerol-3-phosphate acyltransferase converts LPA into phosphatidic acid (1,2-diacyl-sn-glycerol 3-phosphate) by esterifying an acyl-group to the sn-2 position of the glycerol backbone. Next, magnesium-dependent phosphatidate phosphatase catalyzes the conversion of phosphatidic acid into diacylglycerol. Last, the enzyme diacylglycerol O-acyltransferase synthesizes triacylglycerol from diacylglycerol and a fatty acyl-CoA.

References:
PMID 15057822, PMID 22673903